1304.1551 (emmamglass/ProbioticsAndWomensHealth): Drug metabolism - other enzymes
Organism: Streptococcus salivarius
9 reactions and 13 genes.
The model file names no subsystems; reactions are grouped by the subsystem or pathway that their identifiers have in BiGG, VMH, KEGG or MetaCyc, so a group may be only a fragment of its pathway.
Identifiers like strs:SSAL8618_06055 are KEGG genes, often of other species, which seem to stand in for this genome's matching genes.

- 5'-Deoxy-5-fluorocytidine + H2O + H+ <-> Doxifluridine + NH3 in the cytosol. 5'-deoxy-5-fluorocytidine aminohydrolase (EC 3.5.4.5), encoded by strs:SSAL8618_06055 or sip:N597_01775 or sagp:V193_04415 or fpr:FP2_09840.
- Ribose 1-phosphate + 5-FU -> 5-Fluorouridine + Phosphate in the cytosol. 5-fluorouridine:phosphate alpha-D-ribosyltransferase (EC 2.4.2.3), encoded by psyt:DSAG12_03462.
- ATP + 5-Fluorouridine <-> 5-Fluorouridine monophosphate + ADP + H+ in the cytosol. ATP:5-fluorouridine 5'-phosphotransferase (EC 2.7.1.48), encoded by stj:SALIVA_0810 or lwa:SAMEA4504053_2051.
- 6-Methylmercaptopurine + PRPP <-> 6-Methylthioinosine-5'-monophosphate + PPi + H+ in the cytosol. 6-Methylthiopurine 5'-Monophosphate Ribonucleotide:Diphosphate Phospho-D-Ribosyltransferase (EC 2.4.2.8), encoded by ssr:SALIVB_0012.
- Mercaptopurine + PRPP <-> 6-Thioinosine 5'-monophosphate + PPi + H+ in the cytosol. 6-Thioinosine 5'-Monophosphate:Diphosphate Phospho-D-Ribosyltransferase (EC 2.4.2.8), encoded by ssr:SALIVB_0012.
- 6-Thioinosine 5'-monophosphate + H2O + NAD <-> 6-Thioxanthine 5'-monophosphate + NADH + H+ in the cytosol. 6-thioinosine 5'-monophosphate:NAD+ oxidoreductase (EC 1.1.1.205), encoded by ssr:SALIVB_2144 or mpl:Mpal_2060.
- 6-Thioxanthine 5'-monophosphate + H2O + ATP + L-Glutamine <-> 6-Thioguanosine monophosphate + PPi + AMP + L-Glutamate + 3 H+ in the cytosol. 6-Thioxanthine 5'-Monophosphate:L-Glutamine Amido-Ligase (Amp-Forming) (EC 6.3.5.2), encoded by stj:SALIVA_1193 or ssah:HSISS4_00876.
- Thioguanine + PRPP <-> PPi + H+ + 6-Thioguanosine monophosphate in the cytosol. 6-Thioguanosine Monophosphate:Diphosphate Phospho-D-Ribosyltransferase (EC 2.4.2.8), encoded by ssr:SALIVB_0012.
- Floxuridine + ATP <-> 5-Fluorodeoxyuridine monophosphate + ADP + H+ in the cytosol. ATP:5-fluorodeoxyuridine 5'-phosphotransferase (EC 2.7.1.21), encoded by stj:SALIVA_1264.